Organism: Wolinella succinogenes DSM 1740
Category: Metabolite Pathway / Metabolic
Propagated by homology from SMP0002040

Description
Uracil is a pyrimidine nucleobase found in RNA, and can be used as a source of nitrogen for E. coli. There are at least three pathways through which uracil is degraded. This one begins with uracil, which originates from purine degradation. The putative monooxygenase enzyme rutA catalyzes the breakdown of uracil into peroxyaminoacrylate, using FMNH2 as a cofactor. Peroxyaminoacrylate is then broken down into both carbamic acid and 3-aminoacrylate following the addition of a water molecule by the putative isochorismatase family protein rutB. Carbamic acid can then spontaneously, with the addition of a hydrogen ion, split into an ammonium ion and a molecule of carbon dioxide. 3-aminoacrylate, on the other hand, is catalyzed by the UPF0076 protein rutC to form 2-aminoacrylic acid. This compound enters into a reaction catalyzed by protein rutD, which adds a water molecule and hydrogen ion and forms malonic semialdehyde with ammonium being a byproduct. Finally, the putative NADH dehydrogenase/NAD(P)H nitroreductase rutE complex converts malonic semialdehyde into hydroxypropionic acid, which is then used to form other necessary chemicals. The ammonium ions produced will be the important source of nitrogen for the bacteria.

Pathway: Uracil Degradation III (SMP0470347)